Glycine, serine, alanine, and threonine metabolism in Clostridium sp Marseille P2538
Subsystem of AGORA2 Clostridium sp Marseille P2538, a genome-scale metabolic model of Clostridium sp Marseille P2538, version 2.01. It holds 20 reactions and 42 genes.

- L-aspartate + ATP => 4-Phospho-L-aspartate + ADP in the cytosol. aspartate kinase, irreversible, encoded by BN6689_RS09675 or BN6689_RS13325.
- L-Aspartate 4-semialdehyde + NADP+ + phosphate <=> 4-Phospho-L-aspartate + H+ + NADPH in the cytosol. aspartate-semialdehyde dehydrogenase (EC 1.2.1.11), encoded by BN6689_RS10160.
- Choline + NAD+ => betaine aldehyde + H+ + NADH in the cytosol. choline dehydrogenase (EC 1.1.1.-, 1.1.1.1), encoded by BN6689_RS10230 or BN6689_RS15050 or BN6689_RS00445 or BN6689_RS01440 or BN6689_RS03180 or BN6689_RS12815 or BN6689_RS07125.
- L-serine + 5,6,7,8-Tetrahydrofolate <=> Glycine + H2O + 5,10-Methylenetetrahydrofolate in the cytosol. Glycine Hydroxymethyltransferase, Reversible (EC 2.1.2.1), encoded by BN6689_RS12190.
- Glycine + H+ + Succinyl-CoA => 5-Amino-4-oxopentanoate + CO2 + CoA in the cytosol. 5-aminolevulinate synthase (EC 2.3.1.37), no gene assigned.
- Glycine + H+ + Lipoylprotein => S-Aminomethyldihydrolipoylprotein + CO2 in the cytosol. glycine-cleavage complex (EC 1.4.4.2), encoded by BN6689_RS07325 or BN6689_RS07320.
- S-Aminomethyldihydrolipoylprotein + 5,6,7,8-Tetrahydrofolate => Dihydrolipolprotein + 5,10-Methylenetetrahydrofolate + Ammonium in the cytosol. glycine cleavage complex (EC 2.1.2.10), encoded by BN6689_RS07315 and BN6689_RS07310.
- Dihydrolipolprotein + NAD+ => H+ + Lipoylprotein + NADH in the cytosol. glycine-cleavage complex (EC 1.8.1.4), encoded by BN6689_RS07335 or BN6689_RS16780.
- Acetyl-CoA + Glycine <=> L-2-amino-3-oxobutanoic acid + CoA in the cytosol. glycine C-acetyltransferase (EC 2.3.1.29), encoded by BN6689_RS15600.
- L-homoserine + NAD+ <=> L-Aspartate 4-semialdehyde + H+ + NADH in the cytosol. homoserine dehydrogenase (NADH) (EC 1.1.1.3), encoded by BN6689_RS18455 or BN6689_RS11870 or BN6689_RS13335.
- L-homoserine + NADP+ <=> L-Aspartate 4-semialdehyde + H+ + NADPH in the cytosol. homoserine dehydrogenase (NADPH) (EC 1.1.1.3), encoded by BN6689_RS11870 or BN6689_RS13335 or BN6689_RS18455.
- 3-Phospho-D-glycerate + NAD+ <=> 3-phosphonatooxypyruvate(3-) + H+ + NADH in the cytosol. 3-Phospho-D-glycerateNAD+ 2-oxidoreductase (EC 1.1.1.95), encoded by BN6689_RS03250 or BN6689_RS01920 or BN6689_RS12805 or BN6689_RS07450 or BN6689_RS10255 or BN6689_RS17870 or BN6689_RS01525 or BN6689_RS17880 or BN6689_RS04645 or BN6689_RS01875 or BN6689_RS05170 or BN6689_RS07870 or BN6689_RS13700.
- 3-phosphonatooxypyruvate(3-) + L-glutamate => 2-Oxoglutarate + O-Phospho-L-serine in the cytosol. Phosphoserine Transaminase (EC 2.6.1.52), encoded by BN6689_RS07865.
- H2O + O2 + Sarcosine => formaldehyde + Glycine + Hydrogen peroxide in the cytosol. sarcosine oxidase (EC 1.5.3.1), encoded by BN6689_RS03960.
- D-serine => Ammonium + Pyruvate in the cytosol. d_Serine deaminase (EC 4.3.1.18), encoded by BN6689_RS06200.
- L-Allo-threonine => Acetaldehyde + Glycine in the cytosol. L-allo-Threonine Aldolase, encoded by BN6689_RS03730.
- H2O + O-phosphonato-L-homoserine(2-) => phosphate + L-threonine in the cytosol. Threonine Synthase (EC 4.2.3.1), encoded by BN6689_RS14265.
- L-threonine => Acetaldehyde + Glycine in the cytosol. Threonine aldolase, encoded by BN6689_RS03730.
- NAD+ + L-threonine => L-2-amino-3-oxobutanoic acid + H+ + NADH in the cytosol. L-threonine dehydrogenase (EC 1.1.1.103), encoded by BN6689_RS16660 or BN6689_RS15605.
- L-threonine => 2-Oxobutanoate + Ammonium in the cytosol. L-Threonine Deaminase (EC 4.3.1.19), encoded by BN6689_RS09095.

Genes: BN6689_RS10160, BN6689_RS09675, BN6689_RS13325, BN6689_RS10230, BN6689_RS15050, BN6689_RS00445, BN6689_RS01440, BN6689_RS03180, BN6689_RS12815, BN6689_RS07125, BN6689_RS07325, BN6689_RS07320, BN6689_RS07315, BN6689_RS07310, BN6689_RS07335, BN6689_RS16780, BN6689_RS12190, BN6689_RS15600, BN6689_RS18455, BN6689_RS11870, BN6689_RS13335, BN6689_RS03250, BN6689_RS01920, BN6689_RS12805, BN6689_RS07450, BN6689_RS10255, BN6689_RS17870, BN6689_RS01525, BN6689_RS17880, BN6689_RS04645, BN6689_RS01875, BN6689_RS05170, BN6689_RS07870, BN6689_RS13700, BN6689_RS07865, BN6689_RS03960, BN6689_RS06200, BN6689_RS03730, BN6689_RS16660, BN6689_RS15605, BN6689_RS09095, BN6689_RS14265